One subsystem of 211110.3 (emmamglass/PATHGENN), a genome-scale metabolic model of Streptococcus agalactiae NEM316: 16 reactions and 5 genes.
The model file names no subsystems; reactions are grouped by the subsystem or pathway that their identifiers have in BiGG, VMH, KEGG or MetaCyc, so a group may be only a fragment of its pathway.
Gene identifiers with a prefix, such as sagt:GBSCOH1_0450, appear to be sequence matches in KEGG and can belong to other species.

reaction | equation | compartment | EC | gene rule | PMID
Acetyl-Coa C-Acyltransferase, Putative / 3-Ketoacyl-Coa Thiolase, Putative | Butyryl-CoA + Acetyl-CoA <-> 3-Oxohexanoyl-CoA + CoA | cytosol | 2.3.1.16, 2.3.1.9 | sagt:GBSCOH1_0450 or sag:SAG0466 | -
3-Hydroxyacyl-Coa Dehydrogenase (C6:0) | NADH + H+ + 3-Oxohexanoyl-CoA <-> NAD + (S)-Hydroxyhexanoyl-CoA | cytosol | 1.1.1.211, 1.1.1.35 | san:gbs1717 | -
Enoyl-Coa Hydratase (C6:0) | (S)-Hydroxyhexanoyl-CoA <-> (2E)-Hexenoyl-CoA + H2O | cytosol | 4.2.1.-, 4.2.1.17, 4.2.1.74 | dex:HWD60_13890 | -
Palmitoyl-Coa Deacylase | H2O + Palmitoyl-CoA -> CoA + H+ + Palmitate | cytosol | 3.1.2.2, 3.1.2.22 | vbc:C5Q97_20690 | -
(3S)-3-Hydroxyacyl-CoA hydro-lyase | (S)-3-Hydroxyacyl-CoA <-> trans-2-Enoyl-CoA + H2O | cytosol | 4.2.1.-, 4.2.1.134, 4.2.1.17 | dex:HWD60_13890 | -
3-Hydroxyacyl-Coa Dehydrogenase (C16:0) | 3-Oxopalmitoyl-CoA + NADH + H+ <-> NAD + (S)-3-Hydroxyhexadecanoyl-CoA | cytosol | 1.1.1.211, 1.1.1.35 | san:gbs1717 | -
Enoyl-Coa Hydratase (C16:0) | (S)-3-Hydroxyhexadecanoyl-CoA <-> (2E)-Hexadecenoyl-CoA + H2O | cytosol | 4.2.1.17, 4.2.1.74 | dex:HWD60_13890 | -
3-Hydroxyacyl-Coa Dehydrogenase (C8:0) | 3-Oxooctanoyl-CoA + NADH + H+ <-> NAD + (S)-Hydroxyoctanoyl-CoA | cytosol | 1.1.1.211, 1.1.1.35 | san:gbs1717 | -
Enoyl-Coa Hydratase (C8:0) | (S)-Hydroxyoctanoyl-CoA <-> (2E)-Octenoyl-CoA + H2O | cytosol | 4.2.1.17, 4.2.1.74 | dex:HWD60_13890 | -
(3S)-3-Hydroxyacyl-CoA:NAD+ oxidoreductase | (S)-3-Hydroxyacyl-CoA + NAD <-> 3-Oxoacyl-CoA + NADH + H+ | cytosol | 1.1.1.-, 1.1.1.211, 1.1.1.35 | san:gbs1717 | -
3-Hydroxyacyl-Coa Dehydrogenase (C10:0) | 3-Oxodecanoyl-CoA + NADH + H+ <-> NAD + (S)-Hydroxydecanoyl-CoA | cytosol | 1.1.1.211, 1.1.1.35 | san:gbs1717 | -
Enoyl-Coa Hydratase (C10:0) | (S)-Hydroxydecanoyl-CoA <-> (2E)-Decenoyl-CoA + H2O | cytosol | 4.2.1.17, 4.2.1.74 | dex:HWD60_13890 | -
3-Hydroxyacyl-Coa Dehydrogenase (C12:0) | 3-Oxododecanoyl-CoA + NADH + H+ <-> NAD + (S)-3-Hydroxydodecanoyl-CoA | cytosol | 1.1.1.211, 1.1.1.35 | san:gbs1717 | -
Enoyl-Coa Hydratase (C12:0) | (S)-3-Hydroxydodecanoyl-CoA <-> (2E)-Dodecenoyl-CoA + H2O | cytosol | 4.2.1.17, 4.2.1.74 | dex:HWD60_13890 | -
3-Hydroxyacyl-Coa Dehydrogenase (C14:0) | 3-Oxotetradecanoyl-CoA + NADH + H+ <-> NAD + (S)-3-Hydroxytetradecanoyl-CoA | cytosol | 1.1.1.211, 1.1.1.35 | san:gbs1717 | -
Enoyl-Coa Hydratase (C14:0) | (S)-3-Hydroxytetradecanoyl-CoA <-> (2E)-Tetradecenoyl-CoA + H2O | cytosol | 4.2.1.17, 4.2.1.74 | dex:HWD60_13890 | -

Genes: sagt:GBSCOH1_0450, sag:SAG0466, vbc:C5Q97_20690, dex:HWD60_13890, san:gbs1717

Subsystem: Fatty acid elongation